NT5020 (franciscozorrilla/melanie_screen_GEMs): Central Metabolism
Organism: an organism or community that the file does not name
4 reactions and 4 genes.
The model file names no subsystems; reactions are grouped by the subsystem or pathway that their identifiers have in BiGG, VMH, KEGG or MetaCyc, so a group may be only a fragment of its pathway.

- Menaquinone 8 [cytosol] + Succinate [cytosol] + 2 H+ [periplasm] => Fumarate [cytosol] + 2 H+ [cytosol] + Menaquinol 8 [cytosol]. Fumarate reductase / succinate dehydrogenase (irreversible) (periplasmic, membrane potential dissipating), encoded by NC_014370_1_49 and NC_014370_1_50 and NC_014370_1_51.
- Butanoyl-CoA <=> Isobutyryl-CoA in the cytosol. Isobutyryl-CoA mutase (EC 5.4.99.13), no gene assigned.
- Myo-Inositol + NAD+ => H+ + NADH + 2-Inosose in the cytosol. Inositol 2-dehydrogenase (EC 1.1.1.18), no gene assigned.
- ATP + Phosphate + Pyruvate => AMP + H+ + Phosphoenolpyruvate + Diphosphate in the cytosol. Pyruvate,phosphate dikinase. (EC 2.7.9.1), encoded by NC_014370_1_581.